(S)-lactate fermentation to propanoate, acetate and hydrogen in an organism or community that the file does not name
Subsystem of DL (cumbof/muODE), a genome-scale metabolic model of an organism or community that the file does not name. It holds 8 reactions and 7 genes.

reaction | equation | compartment | EC | gene rule | PMID
rxn00157_c0: Acetyl-CoA:formate C-acetyltransferase | Pyruvate + CoA → Formate + Acetyl-CoA | cytosol | 2.3.1.54 | CP102280_1_1206 or CP102280_1_817 | -
rxn00173_c0: acetyl-CoA:phosphate acetyltransferase | Phosphate + Acetyl-CoA ⇌ CoA + Acetylphosphate | cytosol | 2.3.1.8 | CP102280_1_1263 | -
rxn00225_c0: ATP:acetate phosphotransferase | ATP + Acetate ⇌ ADP + Acetylphosphate | cytosol | 2.7.2.1 | CP102280_1_1264 | -
rxn00248_c0: (S)-malate:NAD+ oxidoreductase | NAD + L-Malate ⇌ H+ + NADH + Oxaloacetate | cytosol | 1.1.1.37 | - | -
rxn00985_c0: ATP:propanoate phosphotransferase | ATP + Propionate ⇌ ADP + Propionyl phosphate | cytosol | 2.7.2.15, 2.7.2.1 | CP102280_1_1264 | -
rxn02459_c0: 3-(3,5-Diiodo-4-hydroxyphenyl)lactate:NAD+ oxidoreductase | NAD + 3-(3,5-Diiodo-4-hydroxyphenyl)lactate ⇌ H+ + NADH + 3,5-Diiodo-4-hydroxyphenylpyruvate | cytosol | 1.1.1.37 | - | -
rxn04794_c0: propanoyl-CoA:formate C-propanoyltransferase | CoA + 2-Oxobutyrate → Formate + Propionyl-CoA | cytosol | 2.3.1.-, 2.3.1.54 | CP102280_1_1206 | -
rxn15539_c0: methylmalonyl-CoA carboxy-lyase | H+ + L-methylmalonyl-CoA → CO2 + Propionyl-CoA | cytosol | 4.1.1.9 | (CP102280_1_1561 and CP102280_1_1564) or CP102280_1_2312 | -